Organism: Bos taurus
Category: Metabolite Pathway / Metabolic
Propagated by homology from SMP0016440

Summary
A triglyceride (TG, triacylglycerol, TAG, or triacylglyceride) is an ester derived from glycerol and three fatty acids. Triglycerides are the main constituents of body fat in humans and other animals, as well as vegetable fat. They are also present in the blood to enable the bidirectional transference of adipose fat and blood glucose from the liver, and are a major component of human skin oils. (Wikipedia) De novo biosynthesis of triglycerides is also known as the phosphatidic acid pathway, and it is mainly associated with the liver and adipose tissue. All membrane-localized enzymes are coloured dark green in the image. First, dihydroxyacetone phosphate (or glycerone phosphate) from glycolysis is used by the cytosolic enzyme glycerol-3-phosphate dehydrogenase [NAD(+)] to synthesize sn-glycerol 3-phosphate. Second, the mitochondrial outer membrane enzyme glycerol-3-phosphate acyltransferase esterifies an acyl-group to the sn-1 position of sn-glycerol 3-phosphate to form 1-acyl-sn-glycerol 3-phosphate (lysophosphatidic acid or LPA). The next three steps are localized to the endoplasmic reticulum membrane. The enzyme 1-acyl-sn-glycerol-3-phosphate acyltransferase converts LPA into phosphatidic acid (1,2-diacyl-sn-glycerol 3-phosphate) by esterifying an acyl-group to the sn-2 position of the glycerol backbone. Next, magnesium-dependent phosphatidate phosphatase catalyzes the conversion of phosphatidic acid into diacylglycerol. Last, the enzyme diacylglycerol O-acyltransferase synthesizes triacylglycerol from diacylglycerol and a fatty acyl-CoA.

Reactions among these elements
1. Dihydroxyacetone phosphate + NADH => Glycerol 3-phosphate + NAD; catalyst: Glycerol-3-phosphate dehydrogenase [NAD(+)], cytoplasmic (GPD1)
2. Tetradecanoyl-CoA  + Glycerol 3-phosphate => Coenzyme A + LysoPA(14:0/0:0); catalyst: Glycerol-3-phosphate acyltransferase (GNPAT), glycerol-3-phosphate acyltransferase
3. LysoPA(14:0/0:0) + cis-Vaccenoyl-CoA => Coenzyme A + PA(14:0/18:1(11Z)); catalyst: 1-Acyl-sn-glycerol-3-phosphate acyltransferase (AGPAT1)
4. PA(14:0/18:1(11Z)) + Water => DG(14:0/18:1(11Z)/0:0) + Phosphate; catalyst: Phosphatidate phosphatase
5. DG(14:0/18:1(11Z)/0:0) + Stearoyl-CoA => TG(14:0/18:1(11Z)/18:0) + Coenzyme A; catalyst: Diacylglycerol O-acyltransferase

Proteins
Glycerol-3-phosphate dehydrogenase [NAD(+)], cytoplasmic (GPD1, Q5EA88)

Metabolites
cis-Vaccenoyl-CoA; Coenzyme A; DG(14:0/18:1(11Z)/0:0); Dihydroxyacetone phosphate; Glycerol 3-phosphate; Hydrogen Ion; LysoPA(14:0/0:0); NAD; NADH; PA(14:0/18:1(11Z)); Phosphate; Stearoyl-CoA; Tetradecanoyl-CoA ; TG(14:0/18:1(11Z)/18:0); Water

References
PMID 16305752, PMID 16276094, PMID 11860120, PMID 19393038, PMID 11827942, PMID 12077321

Pathway: De Novo Triacylglycerol Biosynthesis TG(14:0/18:1(11Z)/18:0) (SMP0151140)